One subsystem of SRR22360828_bin.6 (ParkinsonLab/Chicken_microbiome), a genome-scale metabolic model of an organism or community that the file does not name: 11 reactions and 2 genes.

- UDP-N-acetylglucosamine + Undecaprenylphosphate ⇌ UMP + Undecaprenyl diphospho N-acetyl-glucosamine in the cytosol. UDP-N-acetyl-D-glucosamine:undecaprenyl-phosphate N-acetyl-D-glucosamine phosphotransferase (EC 2.7.8.33), encoded by k141_25851_1742_729.
- 45 CDPglycerol + N-Acetyl-beta-D-mannosaminyl-1,4-N-acetyl-D- glucosaminyldiphosphoundecaprenol ⇌ 45 H+ + 45 CMP + Prenol-45n teichoic acid in the cytosol. CDP-glycerol:poly(glycerophosphate) glycerophosphotransferase (EC 2.7.8.12), encoded by k141_38021_12_1118.
- 24 CDPglycerol + Diglucosyl-1,2 dipalmitoylglycerol ⇌ 24 H+ + 24 CMP + Palmitoyllipoteichoic acid (n=24), linked, unsubstituted in the cytosol. palmitoyl-lipoteichoic acid synthesis (n=24), linked, unsubstituted (EC 2.7.8.12), encoded by k141_38021_12_1118.
- 24 CDPglycerol + Diglucosyl-1,2 dimyristoylglycerol ⇌ 24 H+ + 24 CMP + Myristoyllipoteichoic acid (n=24), linked, unsubstituted in the cytosol. myristoyl-lipoteichoic acid synthesis (n=24), linked, unsubstituted (EC 2.7.8.12), encoded by k141_38021_12_1118.
- 24 CDPglycerol + Diglucosyl-1,2 distearoylglycerol ⇌ 24 H+ + 24 CMP + Stearoyllipoteichoic acid (n=24), linked, unsubstituted in the cytosol. stearoyl-lipoteichoic acid synthesis (n=24), linked, unsubstituted (EC 2.7.8.12), encoded by k141_38021_12_1118.
- 24 CDPglycerol + Diglucosyl-1,2 diisoheptadecanoylglycerol ⇌ 24 H+ + 24 CMP + Isoheptadecanoyllipoteichoic acid (n=24), linked, unsubstituted in the cytosol. isoheptadecanoyl-lipoteichoic acid synthesis (n=24), linked, unsubstituted (EC 2.7.8.12), encoded by k141_38021_12_1118.
- 24 CDPglycerol + Diglucosyl-1,2 dianteisoheptadecanoylglycerol ⇌ 24 H+ + 24 CMP + Anteisoheptadecanoyllipoteichoic acid (n=24), linked, unsubstituted in the cytosol. anteisoheptadecanoyl-lipoteichoic acid synthesis (n=24), linked, unsubstituted (EC 2.7.8.12), encoded by k141_38021_12_1118.
- 24 CDPglycerol + Diglucosyl-1,2 diisotetradecanoylglycerol ⇌ 24 H+ + 24 CMP + Isotetradecanoyllipoteichoic acid (n=24), linked, unsubstituted in the cytosol. isotetradecanoyl-lipoteichoic acid synthesis (n=24), linked, unsubstituted (EC 2.7.8.12), encoded by k141_38021_12_1118.
- 24 CDPglycerol + Diglucosyl-1,2 diisopentadecanoylglycerol ⇌ 24 H+ + 24 CMP + Isopentadecanoyllipoteichoic acid (n=24), linked, unsubstituted in the cytosol. isopentadecanoyl-lipoteichoic acid synthesis (n=24), linked, unsubstituted (EC 2.7.8.12), encoded by k141_38021_12_1118.
- 24 CDPglycerol + Diglucosyl-1,2 dianteisopentadecanoylglycerol ⇌ 24 H+ + 24 CMP + Anteisopentadecanoyllipoteichoic acid (n=24), linked, unsubstituted in the cytosol. anteisopentadecanoyl-lipoteichoic acid synthesis (n=24), linked, unsubstituted (EC 2.7.8.12), encoded by k141_38021_12_1118.
- 24 CDPglycerol + Diglucosyl-1,2 diisohexadecanoylglycerol ⇌ 24 H+ + 24 CMP + Isohexadecanoyllipoteichoic acid (n=24), linked, unsubstituted in the cytosol. isohexadecanoyl-lipoteichoic acid synthesis (n=24), linked, unsubstituted (EC 2.7.8.12), encoded by k141_38021_12_1118.

Genes: k141_25851_1742_729, k141_38021_12_1118

Subsystem: poly(glycerol phosphate) wall teichoic acid biosynthesis